909952.3 (emmamglass/PATHGENN): phytyl diphosphate biosynthesis
Organism: Cutibacterium acnes 266
3 reactions and 1 gene.
The model file names no subsystems; reactions are grouped by the subsystem or pathway that their identifiers have in BiGG, VMH, KEGG or MetaCyc, so a group may be only a fragment of its pathway.
Gene identifiers with a prefix, such as ctm:Cabther_A0150, appear to be sequence matches in KEGG and can belong to other species.

1. RXN-7658, EC 1.3.1.-
   NADPH + H+ + Geranylgeranyl diphosphate <=> Dihydrogeranylgeranyl diphosphate + NADP  (cytosol)
   Genes: ctm:Cabther_A0150

2. RXN-7659, EC 1.3.1.-
   NADPH + H+ + Dihydrogeranylgeranyl diphosphate <=> NADP + Tetrahydrogeranylgeranyl diphosphate  (cytosol)
   Genes: ctm:Cabther_A0150

3. RXN-7660, EC 1.3.1.-
   Tetrahydrogeranylgeranyl diphosphate + NADPH + H+ <=> Phytyl diphosphate + NADP  (cytosol)
   Genes: ctm:Cabther_A0150